KBase model GCF_000012845.1: Porphyrin and chlorophyll metabolism
Organism: Parabacteroides distasonis ATCC 8503
31 reactions and 16 genes.
The model file names no subsystems; reactions are grouped by the subsystem or pathway that their identifiers have in BiGG, VMH, KEGG or MetaCyc, so a group may be only a fragment of its pathway.

reaction | equation | compartment | EC | gene rule | PMID
L-threonine-O-3-phosphate carboxy-lyase | H+ + L-Threonine phosphate => CO2 + (R)-1-Aminopropan-2-yl phosphate | cytosol | 4.1.1.81 | BDI_RS11680 | -
adenosylcobyric acid:(R)-1-aminopropan-2-yl phosphate ligase | ATP + (R)-1-Aminopropan-2-yl phosphate + Adenosylcobyric acid <=> ADP + Phosphate + H+ + Adenosyl cobinamide phosphate | cytosol | 6.3.1.10 | BDI_RS19830 | -
Adenosyl cobinamide kinase | ATP + Adenosyl cobinamide <=> ADP + H+ + Adenosyl cobinamide phosphate | cytosol | 2.7.1.156 | BDI_RS19820 | -
Adenosyl cobinamide phosphate guanyltransferase | GTP + Adenosyl cobinamide phosphate <=> PPi + H+ + Adenosylcobinamide-GDP | cytosol | 2.7.7.62 | BDI_RS19820 | -
Adenosylcobalamin 5'-phosphate synthase | alpha-Ribazole + Adenosylcobinamide-GDP <=> H+ + GMP + Calomide | cytosol | 2.7.8.26 | BDI_RS19810 | -
rxn04413 | GTP + Adenosyl cobinamide <=> GDP + H+ + Adenosyl cobinamide phosphate | cytosol | 2.7.1.156 | BDI_RS19820 | -
adenosylcobyric acid synthase (glutamine-hydrolysing) | 4 H2O + 4 ATP + 4 L-Glutamine + Adenosyl cobyrinate diamide <=> 4 ADP + 4 Phosphate + 4 L-Glutamate + 4 H+ + Adenosylcobyric acid | cytosol | 6.3.5.10 | BDI_RS06800 | -
L-Glutamate:tRNA(Glu) ligase (AMP-forming) | ATP + L-Glutamate + tRNA-Glu => PPi + AMP + H+ + L-Glutamyl-tRNA-Glu | cytosol | 6.1.1.17, 6.1.1.24 | BDI_RS11435 | -
adenosylcobyric acid:(R)-1-aminopropan-2-ol ligase (ADP-forming) | ATP + 1-Aminopropan-2-ol + Adenosylcobyric acid <=> ADP + Phosphate + H+ + Adenosyl cobinamide | cytosol | 6.3.1.10 | BDI_RS19830 | -
precorrin-8X methylmutase | 2 H+ + Cobalt-precorrin 8 <=> Cobyrinate | cytosol | 5.4.1.2, 5.4.99.60 | BDI_RS05350 | -
S-Adenosyl-L-methionine:precorrin-3B C17-methyltransferase | S-Adenosyl-L-methionine + Precorrin 3B <=> S-Adenosyl-homocysteine + 2 H+ + Precorrin 4 | cytosol | 2.1.1.131 | BDI_RS05350 | -
cobalt-precorrin-4 methyltransferase | S-Adenosyl-L-methionine + Cobalt-precorrin 4 <=> S-Adenosyl-homocysteine + H+ + Cobalt-precorrin 5 | cytosol | 2.1.1.133 | BDI_RS05340 | -
S-Adenosyl-L-methionine:precorrin-4 C20-methyltransferase | S-Adenosyl-L-methionine + Precorrin 2 <=> S-Adenosyl-homocysteine + H+ + Precorrin 3A | cytosol | 2.1.1.130 | BDI_RS05090 | -
S-adenosyl-L-methionine:precorrin-4 C11 methyltransferase | S-Adenosyl-L-methionine + Precorrin 4 <=> S-Adenosyl-homocysteine + H+ + Precorrin 5 | cytosol | 2.1.1.133 | BDI_RS05340 | -
precorrin-3B C17-methyltransferase | S-Adenosyl-L-methionine + Cobalt-precorrin 3 <=> S-Adenosyl-homocysteine + Cobalt-precorrin 4 | cytosol | 2.1.1.131 | BDI_RS05350 | -
Nicotinate-nucleotide:dimethylbenzimidazole phospho-D-ribosyltransferase | Nicotinate ribonucleotide + Dimethylbenzimidazole <=> H+ + Niacin + alpha-Ribazole 5'-phosphate | cytosol | 2.4.2.21 | BDI_RS19815 | -
alpha-ribazole 5-phosphate phosphatase | H2O + alpha-Ribazole 5'-phosphate => Phosphate + alpha-Ribazole | cytosol | 3.1.3.73 | BDI_RS19805 | -
S-Adenosyl-L-methionine:uroporphyrin-III C-methyltransferase | 2 H+ + Siroheme <=> Sirohydrochlorin + Fe2+ | cytosol | 4.99.1.4 | BDI_RS17030 and BDI_RS05365 | -
sirohydrochlorin cobalt-lyase | Co2+ + Sirohydrochlorin <=> 2 H+ + Cobalt-precorrin 2 | cytosol | 4.99.1.3 | BDI_RS17030 and BDI_RS17025 and BDI_RS05365 | -
Fe(II):oxygen oxidoreductase | O2 + 4 H+ + 4 Fe2+ <=> 2 H2O + 4 fe3 | cytosol | 1.16.3.1 | BDI_RS03070 and BDI_RS03080 | -
protoheme ferro-lyase (protoporphyrin-forming) | Protoporphyrin + Fe2+ => Heme + 2 H+ | cytosol | 4.99.1.1 | - | -
Precorrin 8X 11,12-methylmutase | 3 H+ + Precorrin 8 <=> Hydrogenobyrinate | cytosol | 5.4.1.2, 5.4.99.61 | BDI_RS05350 | -
ATP:cobinamide Cobeta-adenosyltransferase | ATP + H+ + Cobinamide => Triphosphate + Adenosyl cobinamide | cytosol | 2.5.1.17 | - | -
5-aminolevulinate hydro-lyase (adding 5-aminolevulinate and cyclizing; porphobilinogen-forming) | 2 5-Aminolevulinate => 2 H2O + H+ + Porphobilinogen | cytosol | 4.2.1.24 | - | -
porphobilinogen:(4-[2-carboxyethyl]-3-[carboxymethyl]pyrrol-2-yl)methyltransferase (hydrolysing) | H2O + 4 Porphobilinogen => 4 NH3 + Hydroxymethylbilane | cytosol | 2.5.1.61, 4.3.1.8 | - | -
Hydroxymethylbilane hydro-lyase(cyclizing) | Hydroxymethylbilane => H2O + UroporphyrinogenIII | cytosol | 4.2.1.75 | - | -
S-Adenosyl-L-methionine:uroporphyrin-III C-methyltransferase | 2 S-Adenosyl-L-methionine + UroporphyrinogenIII => 2 S-Adenosyl-homocysteine + H+ + Precorrin 2 | cytosol | 2.1.1.107 | - | -
S-Adenosyl-L-methionine:uroporphyrin-III C-methyltransferase | NAD + Precorrin 2 => NADH + 2 H+ + Sirohydrochlorin | cytosol | 1.3.1.76 | - | -
Uroporphyrinogen-III carboxy-lyase | 4 H+ + UroporphyrinogenIII => 4 CO2 + CoproporphyrinogenIII | cytosol | 4.1.1.37 | - | -
Coproporphyrinogen:oxygen oxidoreductase(decarboxylating) | O2 + 2 H+ + CoproporphyrinogenIII => 2 H2O + 2 CO2 + ProtoporphyrinogenIX | cytosol | 1.3.3.3 | - | -
Protoporphyrinogen-IX:oxygen oxidoreductase | 3 O2 + 2 ProtoporphyrinogenIX => 6 H2O + 2 Protoporphyrin | cytosol | 1.3.3.4 | - | -